Pathway: Biosynthesis of various plant secondary metabolites - Shigella flexneri 2002017 (serotype Fxv)
KEGG pathway sfe00999
Organism: Shigella flexneri 2002017 (serotype Fxv) (Prokaryotes > Bacteria > Enterobacteria > Shigella)
Genes are placed on KEGG's reference pathway by orthology. The organism may not use every step.
Class: Metabolism > Biosynthesis of other secondary metabolites

Reactions:
* L-Methionine => S-Adenosyl-L-methionine. Orthophosphate + Diphosphate + S-Adenosyl-L-methionine <=> ATP + L-Methionine + H2O (R00177, EC 2.5.1.6). Catalysed by S-adenosylmethionine synthetase: metK (SFxv_3214).
* cis-beta-D-Glucosyl-2-hydroxycinnamate => cis-2-Hydroxycinnamate. cis-beta-D-Glucosyl-2-hydroxycinnamate + H2O <=> cis-2-Hydroxycinnamate + D-Glucose (R04998, EC 3.2.1.21). Catalysed by beta-glucosidase: bglX (SFxv_2448).
* 3-Dehydroshikimate => 3,5-Dehydroshikimate. 3-Dehydroshikimate + NADP+ <=> 3,5-Dehydroshikimate + NADPH + H+ (R12885, EC 1.1.1.25). Catalysed by shikimate dehydrogenase: aroE (SFxv_3628).
